Pathway: Folate biosynthesis - Duncaniella sp. C9
KEGG pathway duq00790
Organism: Duncaniella sp. C9 (Prokaryotes > Bacteria > Bacteroidota > Duncaniella)
The steps and any description are KEGG's general ones. This genome's genes are matched to them by orthology.
Only part of this genome's gene assignments is listed here.
Class: Metabolism > Metabolism of cofactors and vitamins

## PreQ1 biosynthesis, GTP => 7-Aminomethyl-7-deazaguanine (module M00988, complete in this genome)
1) GTP => Formamidopyrimidine nucleoside triphosphate. GTP + H2O <=> Formamidopyrimidine nucleoside triphosphate (R00428, EC 3.5.4.16). Catalysed by GTP cyclohydrolase IA: folE (E7745_10415).
2) Formamidopyrimidine nucleoside triphosphate => 2,5-Diaminopyrimidine nucleoside triphosphate. Formamidopyrimidine nucleoside triphosphate + H2O <=> 2,5-Diaminopyrimidine nucleoside triphosphate + Formate (R05046, EC 3.5.4.16). Catalysed by GTP cyclohydrolase IA: folE.
3) 2,5-Diaminopyrimidine nucleoside triphosphate <=> 2,5-Diamino-6-(5'-triphosphoryl-3',4'-trihydroxy-2'-oxopentyl)-amino-4-oxopyrimidine (R05048, EC 3.5.4.16). Catalysed by GTP cyclohydrolase IA: folE.
4) 2,5-Diamino-6-(5'-triphosphoryl-3',4'-trihydroxy-2'-oxopentyl)-amino-4-oxopyrimidine => 7,8-Dihydroneopterin 3'-triphosphate. 7,8-Dihydroneopterin 3'-triphosphate + H2O <=> 2,5-Diamino-6-(5'-triphosphoryl-3',4'-trihydroxy-2'-oxopentyl)-amino-4-oxopyrimidine (R04639, EC 3.5.4.16). Catalysed by GTP cyclohydrolase IA: folE.
5) 7,8-Dihydroneopterin 3'-triphosphate => 6-Carboxy-5,6,7,8-tetrahydropterin. Reaction R09959.
6) 6-Carboxy-5,6,7,8-tetrahydropterin => 7-Carboxy-7-carbaguanine. Reaction R10002.
7) 7-Carboxy-7-carbaguanine => 7-Cyano-7-carbaguanine. 2 ATP + Ammonia + 7-Carboxy-7-carbaguanine <=> 2 AMP + 2 Diphosphate + 7-Cyano-7-carbaguanine (R09978, EC 6.3.4.20). Catalysed by 7-cyano-7-deazaguanine synthase: queC (E7745_13260).
8) 7-Cyano-7-carbaguanine => 7-Aminomethyl-7-carbaguanine. 7-Aminomethyl-7-carbaguanine + 2 NADP+ <=> 7-Cyano-7-carbaguanine + 2 NADPH + 2 H+ (R07605, EC 1.7.1.13). Catalysed by 7-cyano-7-deazaguanine reductase: queF (E7745_13255).

## Further reactions
- 7,8-Dihydroneopterin => 6-(Hydroxymethyl)-7,8-dihydropterin. 7,8-Dihydroneopterin <=> Glycolaldehyde + 6-(Hydroxymethyl)-7,8-dihydropterin (R03504, EC 4.1.2.25). Catalysed by 7,8-dihydroneopterin aldolase/epimerase/oxygenase: folB (E7745_10840).
- 6-(Hydroxymethyl)-7,8-dihydropterin => Dihydropteroate. 6-(Hydroxymethyl)-7,8-dihydropterin + 4-Aminobenzoate <=> Dihydropteroate + H2O (R03066, EC 2.5.1.15). Catalysed by dihydropteroate synthase: folP (E7745_10455).
- 6-Hydroxymethyl-7,8-dihydropterin diphosphate => Dihydropteroate. 6-Hydroxymethyl-7,8-dihydropterin diphosphate + 4-Aminobenzoate <=> Diphosphate + Dihydropteroate (R03067, EC 2.5.1.15). Catalysed by dihydropteroate synthase: folP.
- 7,8-Dihydroneopterin => 7,8-Dihydroxanthopterin. 7,8-Dihydroneopterin + Oxygen <=> 7,8-Dihydroxanthopterin + Formate + Glycolaldehyde (R11037, EC 1.13.11.81). Catalysed by 7,8-dihydroneopterin aldolase/epimerase/oxygenase: folB.
- 7,8-Dihydroneopterin <=> 7,8-Dihydromonapterin (R11073, EC 5.1.99.8). Catalysed by 7,8-dihydroneopterin aldolase/epimerase/oxygenase: folB.

## Modules complete in this genome
- PreQ1 biosynthesis, GTP => 7-Aminomethyl-7-deazaguanine (M00988)
